AGORA2 Escherichia coli PA48: Lysine metabolism
Organism: Escherichia coli PA48
15 reactions and 12 genes.

1. 4-hydroxy-tetrahydrodipicolinate synthase (4HTHDS)
   L-Aspartate 4-semialdehyde + Pyruvate <=> 4-hydroxy-tetrahydrodipicolinate + H2O + H+  (cytosol)
   Genes: 1005513.3.2924.peg

2. 4-hydroxy-tetrahydrodipicolinate reductase (4HTHDR)
   4-hydroxy-tetrahydrodipicolinate + H+ + NADH <=> H2O + NAD+ + 2,3,4,5-Tetrahydrodipicolinate  (cytosol)
   Genes: 1005513.3.4940.peg

3. tetrahydrodipicolinate succinylase (THDPS), EC 2.3.1.117
   H2O + Succinyl-CoA + 2,3,4,5-Tetrahydrodipicolinate => CoA + N-Succinyl-2-L-amino-6-oxoheptanedioate  (cytosol)
   Genes: 1005513.3.101.peg

4. succinyldiaminopimelate transaminase (SDPTA), EC 2.6.1.17
   2-Oxoglutarate + N-Succinyl-LL-2,6-diaminoheptanedioate <=> L-glutamate + N-Succinyl-2-L-amino-6-oxoheptanedioate  (cytosol)
   Genes: 1005513.3.3780_8.peg

5. 5-aminopentanoate:2-oxoglutarate aminotransferase (APTNAT), EC 2.6.1.48
   5-Aminopentanoate + 2-Oxoglutarate <=> L-glutamate + 5-Oxopentanoate  (cytosol)

6. glutarate-semialdehyde:NAD+ oxidoreductase (OXPTNDH), EC 1.2.1.20
   H2O + NAD+ + 5-Oxopentanoate <=> Glutarate + 2 H+ + NADH  (cytosol)

7. glutaryl-CoA synthetase (GLCOAS), EC 6.2.1.6
   ATP + CoA + Glutarate => ADP + glutaryl-CoA(5-) + phosphate  (cytosol)

8. N-acetyl-L,L-diaminopimelate deacetylase (DAPDA), EC 3.5.1.47
   H2O + N6-Acetyl-LL-2,6-diaminoheptanedioate <=> LL-2,6-Diaminoheptanedioate + Acetate  (cytosol)
   Genes: 1005513.3.4250_17.peg

9. diaminopimelate epimerase (DAPE), EC 5.1.1.7
   LL-2,6-Diaminoheptanedioate <=> meso-2,6-Diaminoheptanedioate  (cytosol)
   Genes: BC52_RS04385

10. diaminopimelate decarboxylase (DAPDC), EC 4.1.1.20
   meso-2,6-Diaminoheptanedioate + H+ => CO2 + L-lysine  (cytosol)
   Genes: 1005513.3.2546_21.peg or 1005513.3.4267_22.peg

11. Lysine 2,3-aminomutase (EC 5.4.3.2) (LYSAM)
   L-lysine <=> (3S)-3,6-Diaminohexanoate  (cytosol)
   Genes: BC52_RS02560

12. lysine decarboxylase (LYSDC), EC 4.1.1.18
   H+ + L-lysine => 1,5-Diaminopentane + CO2  (cytosol)
   Genes: BC52_RS02635 or BC52_RS23100

13. Cadaverine aminotranferase (DAPAT)
   1,5-Diaminopentane + 2-Oxoglutarate => L-glutamate + H2O + H+ + Piperideine  (cytosol)

14. Piperideine dehydrogenase (PPRDNDH), EC 1.5.1
   2 H2O + NAD+ + Piperideine => 5-Aminopentanoate + H+ + NADH  (cytosol)

15. succinyl-diaminopimelate desuccinylase (SDPDS), EC 3.5.1.18
   H2O + N-Succinyl-LL-2,6-diaminoheptanedioate => LL-2,6-Diaminoheptanedioate + Succinate  (cytosol)
   Genes: 1005513.3.2917.peg

Genes: 1005513.3.4940.peg, 1005513.3.2924.peg, 1005513.3.4250_17.peg, 1005513.3.2546_21.peg, 1005513.3.4267_22.peg, BC52_RS04385, BC52_RS02560, BC52_RS02635, BC52_RS23100, 1005513.3.2917.peg, 1005513.3.3780_8.peg, 1005513.3.101.peg